Model Exported from COBRA Toolbox (ssbio/Treponema_pallidum_Nichols): Fatty acid biosynthesis
Organism: an organism or community that the file does not name
6 reactions and 2 genes.
The model file names no subsystems; reactions are grouped by the subsystem or pathway that their identifiers have in BiGG, VMH, KEGG or MetaCyc, so a group may be only a fragment of its pathway.

- ATP + CoA + hexadecenoate → PPi + AMP + Hexadecenoyl-CoA in the cytosol. fatty-acid--CoA ligase (hexadecenoate), peroxisomal, encoded by TPANIC_RS00735.
- ATP + CoA + Palmitate → PPi + H+ + AMP + Palmitoyl-CoA in the cytosol. Palmitate:CoA ligase (AMP-forming) (EC 6.2.1.3), encoded by TPANIC_RS00735.
- H+ + ACP + Malonyl-CoA → CoA + Malonyl-acyl-carrierprotein- in the cytosol. Malonyl-CoA:[acyl-carrier-protein] S-malonyltransferase (EC 2.3.1.86, 2.3.1.39, 2.3.1.85), encoded by TPANIC_RS04000.
- CoA + Malonyl-acyl-carrierprotein- → H+ + ACP + Malonyl-CoA in the cytosol. Malonyl-CoA:[acyl-carrier-protein] S-malonyltransferase (EC 2.3.1.86, 2.3.1.39, 2.3.1.85), encoded by TPANIC_RS04000.
- Acetyl-CoA + ACP → CoA + Acetyl-ACP in the cytosol. acetyl-CoA:[acyl-carrier-protein] S-acetyltransferase (EC 2.3.1.38, 2.3.1.179, 2.3.1.86, 2.3.1.180, 2.3.1.85), encoded by TPANIC_RS04000.
- CoA + Acetyl-ACP → Acetyl-CoA + ACP in the cytosol. acetyl-CoA:[acyl-carrier-protein] S-acetyltransferase (EC 2.3.1.38, 2.3.1.179, 2.3.1.86, 2.3.1.180, 2.3.1.85), encoded by TPANIC_RS04000.

Genes: TPANIC_RS04000, TPANIC_RS00735